# Methane metabolism - Salmonella enterica subsp. enterica serovar Enteritidis P125109
KEGG pathway set00680
Organism: Salmonella enterica subsp. enterica serovar Enteritidis P125109 (Prokaryotes > Bacteria > Enterobacteria > Salmonella)
Derived from the reference map by orthology, which does not show that the pathway is active here.
Class: Metabolism > Energy metabolism

[Serine biosynthesis, glycerate-3P => serine (module M00020, complete in this genome)]
(1) 3-Phospho-D-glycerate => 3-Phosphonooxypyruvate. 3-Phospho-D-glycerate + NAD+ <=> 3-Phosphonooxypyruvate + NADH + H+ (R01513, EC 1.1.1.95). Catalysed by D-3-phosphoglycerate dehydrogenase / 2-oxoglutarate reductase: serA (SEN2905).
(2) 3-Phosphonooxypyruvate => O-Phospho-L-serine. O-Phospho-L-serine + 2-Oxoglutarate <=> 3-Phosphonooxypyruvate + L-Glutamate (R04173, EC 2.6.1.52). Catalysed by phosphoserine aminotransferase: serC (SEN0881).
(3) O-Phospho-L-serine => L-Serine. O-Phospho-L-serine + H2O <=> L-Serine + Orthophosphate (R00582, EC 3.1.3.3). Catalysed by phosphoserine phosphatase: serB (SEN4334).

[Formaldehyde assimilation, xylulose monophosphate pathway (module M00344, partly present)]
(1) Formaldehyde => Glycerone. Reaction R01440. No gene is listed for this step.
(2) Glycerone => Glycerone phosphate. Reaction R01011. No gene is listed for this step.
(3) Glycerone phosphate <=> D-Fructose 1,6-bisphosphate. D-Fructose 1,6-bisphosphate <=> Glycerone phosphate + D-Glyceraldehyde 3-phosphate (R01068, EC 4.1.2.13). Catalysed by fructose-bisphosphate aldolase, class II: fba (SEN2911); fructose-bisphosphate aldolase, class I: fbaB (SEN2137).
(4) D-Fructose 1,6-bisphosphate => D-Fructose 6-phosphate. D-Fructose 1,6-bisphosphate + H2O <=> D-Fructose 6-phosphate + Orthophosphate (R00762, EC 3.1.3.11). Catalysed by fructose-1,6-bisphosphatase II: glpX (SEN3875); fructose-1,6-bisphosphatase I: fbp (SEN4184).

[Further reactions]
Glycine => L-Serine. 5,10-Methylenetetrahydrofolate + Glycine + H2O <=> Tetrahydrofolate + L-Serine (R00945, EC 2.1.2.1). Catalysed by glycine hydroxymethyltransferase: glyA (SEN2535), SEN3896.
2-Phospho-D-glycerate <=> Phosphoenolpyruvate. 2-Phospho-D-glycerate <=> Phosphoenolpyruvate + H2O (R00658, EC 4.2.1.11). Catalysed by enolase 1/2/3: eno (SEN2791).
Phosphoenolpyruvate => Oxaloacetate. Orthophosphate + Oxaloacetate <=> H2O + Phosphoenolpyruvate + CO2 (R00345, EC 4.1.1.31). Catalysed by phosphoenolpyruvate carboxylase: ppc (SEN3914).
Oxaloacetate => (S)-Malate. (S)-Malate + NAD+ <=> Oxaloacetate + NADH + H+ (R00342, EC 1.1.1.37). Catalysed by malate dehydrogenase: mdh (SEN3192).
Acetate <=> Acetyl phosphate. ATP + Acetate <=> ADP + Acetyl phosphate (R00315, EC 2.7.2.1). Catalysed by acetate kinase: ackA (SEN2319).
Acetyl phosphate <=> Acetyl-CoA. Acetyl-CoA + Orthophosphate <=> CoA + Acetyl phosphate (R00230, EC 2.3.1.8). Catalysed by phosphate acetyltransferase: pta (SEN2320).
Acetate <=> Acetyl-CoA. ATP + Acetate + CoA <=> AMP + Diphosphate + Acetyl-CoA (R00235, EC 6.2.1.1). Catalysed by acetyl-CoA synthetase: acs (SEN4045).
(2R)-3-Sulfolactate => 3-Sulfopyruvate. (2R)-3-Sulfolactate + NAD+ <=> 3-Sulfopyruvate + NADH + H+ (R07136, EC 1.1.1.37). Catalysed by malate dehydrogenase: mdh.
D-Fructose 6-phosphate => D-Fructose 1,6-bisphosphate. ATP + D-Fructose 6-phosphate <=> ADP + D-Fructose 1,6-bisphosphate (R00756, EC 2.7.1.11). Catalysed by 6-phosphofructokinase 1: pfkA (SEN3852); 6-phosphofructokinase 2: pfkB (SEN1717).
L-Serine => 5,10-Methylenetetrahydromethanopterin. L-Serine + 5,6,7,8-Tetrahydromethanopterin <=> 5,10-Methylenetetrahydromethanopterin + Glycine + H2O (R09099, EC 2.1.2.1). Catalysed by glycine hydroxymethyltransferase: glyA, SEN3896.
2-Phospho-D-glycerate <=> 3-Phospho-D-glycerate (R01518, EC 5.4.2.11, 5.4.2.12). Catalysed by 2,3-bisphosphoglycerate-dependent phosphoglycerate mutase: gpmA (SEN0717); 2,3-bisphosphoglycerate-independent phosphoglycerate mutase: pmgI (SEN3526); 2,3-bisphosphoglycerate-dependent phosphoglycerate mutase: gpmB (SEN4341).
Formate => CO2. Formate + NAD+ <=> H+ + CO2 + NADH (R00519, EC 1.17.1.9). Catalysed by formate dehydrogenase major subunit: fdoG (SEN3826); formate dehydrogenase iron-sulfur subunit: fdoH (SEN3825); formate dehydrogenase subunit gamma: fdoI (SEN3824).
CO2 => Formate. CO2 + Hydrogen <=> Formate (R12754, EC 1.17.98.5). Catalysed by formate dehydrogenase (hydrogenase) / hydrogen-dependent carbon dioxide reductase: fdhF (SEN4056).
Pyruvate => Phosphoenolpyruvate. ATP + Pyruvate + H2O <=> AMP + Phosphoenolpyruvate + Orthophosphate (R00199, EC 2.7.9.2). Catalysed by pyruvate, water dikinase: pps (SEN1695).
S-(Hydroxymethyl)glutathione => S-Formylglutathione. S-(Hydroxymethyl)glutathione + NAD+ <=> S-Formylglutathione + NADH + H+ (R06983, EC 1.1.1.284). Catalysed by S-(hydroxymethyl)glutathione dehydrogenase / alcohol dehydrogenase: SEN1425.
S-Formylglutathione => Formate. S-Formylglutathione + H2O <=> Formate + Glutathione (R00527, EC 3.1.2.12). Catalysed by S-formylglutathione hydrolase: yeiG (SEN2187).
Trimethylamine N-oxide => Trimethylamine. Trimethylamine + 2 Ferricytochrome c + H2O <=> Trimethylamine N-oxide + 2 Ferrocytochrome c + 2 H+ (R02560, EC 1.7.2.3). Catalysed by trimethylamine-N-oxide reductase (cytochrome c): torA (SEN3638).

[Other genes on the map]
torC (SEN3639): cytochrome c-type protein [K03532]
torD (SEN3637): TorD protein [K03533]

[Modules complete in this genome]
Serine biosynthesis, glycerate-3P => serine (M00020)
